One subsystem of Brachypodium_distachyon_SEED_model (dengxiao01/model_contorl), a genome-scale metabolic model of Brachypodium distachyon: 10 reactions and 29 genes.
The model file names no subsystems; reactions are grouped by the subsystem or pathway that their identifiers have in BiGG, VMH, KEGG or MetaCyc, so a group may be only a fragment of its pathway.

1. UDP D glucuronate carboxy lyase UDP D xylose forming, EC 4.1.1.35
   H+ + UDPglucuronate => CO2 + UDP-xylose  (cytosol_0)
   Genes: Bradi2g27870.4 or Bradi2g61940.1 or Bradi2g54380.1 or Bradi2g11960.1 or Bradi1g66227.1 or Bradi1g18020.1 or Bradi1g66440.1

2. sucrose alpha glucohydrolase d0, EC 3.2.1.20, 3.2.1.26, 3.2.1.48
   H2O + Sucrose => ALPHA-D-GLUCOSE + FRUCTOSE  (stroma_0)
   Genes: Bradi3g45530.1 or Bradi3g02560.1 or Bradi5g09200.1 or Bradi2g12427.1 or Bradi1g64150.1

3. ATP:D-fructose 6-phosphotransferase, EC 2.7.1.1, 2.7.1.4
   ATP + FRUCTOSE => ADP + H+ + 6-O-phosphonato-beta-D-fructofuranose  (stroma_0)
   Genes: Bradi2g57500.1 or Bradi1g45030.1 or Bradi3g13600.1

4. sucrose alpha glucohydrolase m0, EC 3.2.1.20, 3.2.1.26, 3.2.1.48
   H2O + Sucrose => ALPHA-D-GLUCOSE + FRUCTOSE  (mitochondria_0)
   Genes: Bradi3g45530.1 or Bradi3g02560.1 or Bradi5g09200.1 or Bradi2g12427.1 or Bradi1g64150.1

5. ATP:D-fructose 6-phosphotransferase, EC 2.7.1.1, 2.7.1.4
   ATP + FRUCTOSE => ADP + H+ + 6-O-phosphonato-beta-D-fructofuranose  (mitochondria_0)
   Genes: Bradi2g33380.1 or Bradi2g05670.2 or Bradi2g60450.1 or Bradi2g19400.4 or Bradi2g49460.1 or Bradi2g48547.1 or Bradi2g18877.1

6. sucrose alpha glucohydrolase n0, EC 3.2.1.20, 3.2.1.26, 3.2.1.48
   H2O + Sucrose => ALPHA-D-GLUCOSE + FRUCTOSE  (nucleus_0)
   Genes: Bradi3g45530.1 or Bradi3g02560.1 or Bradi5g09200.1 or Bradi2g12427.1 or Bradi1g64150.1

7. sucrose 6F phosphate phosphohydrolase, EC 3.1.3.24
   H2O + 6-Phosphosucrose <=> Phosphate + Sucrose  (cytosol_0)
   Genes: Bradi1g55300.1 or Bradi2g36350.3

8. sucrose alpha glucohydrolase, EC 3.2.1.20, 3.2.1.26, 3.2.1.48
   H2O + Sucrose => ALPHA-D-GLUCOSE + FRUCTOSE  (cytosol_0)
   Genes: Bradi3g45530.1 or Bradi3g02560.1 or Bradi5g09200.1 or Bradi2g12427.1 or Bradi1g64150.1

9. ATP:D-fructose 6-phosphotransferase, EC 2.7.1.1, 2.7.1.4
   ATP + FRUCTOSE => ADP + H+ + 6-O-phosphonato-beta-D-fructofuranose  (cytosol_0)
   Genes: Bradi2g57500.1 or Bradi1g45030.1 or Bradi3g13600.1

10. UDP glucose D fructose 6 phosphate 2 alpha D glucosyltransferase, EC 2.4.1.14
   UDP-glucose + 6-O-phosphonato-beta-D-fructofuranose <=> UDP + 6-Phosphosucrose  (cytosol_0)
   Genes: Bradi3g20120.1 or Bradi3g06217.1 or Bradi4g21750.1 or Bradi2g58860.1 or Bradi1g30520.1

Genes: Bradi1g55300.1, Bradi2g36350.3, Bradi2g27870.4, Bradi2g61940.1, Bradi2g54380.1, Bradi2g11960.1, Bradi1g66227.1, Bradi1g18020.1, Bradi1g66440.1, Bradi3g20120.1, Bradi3g06217.1, Bradi4g21750.1, Bradi2g58860.1, Bradi1g30520.1, Bradi3g45530.1, Bradi3g02560.1, Bradi5g09200.1, Bradi2g12427.1, Bradi1g64150.1, Bradi2g57500.1, Bradi1g45030.1, Bradi3g13600.1, Bradi2g33380.1, Bradi2g05670.2, Bradi2g60450.1, Bradi2g19400.4, Bradi2g49460.1, Bradi2g48547.1, Bradi2g18877.1

Subsystem: Starch and sucrose metabolism